1496.5984.PATRIC.KEGGprot.bhi (csbl/cdifficile_diet_interactions): D-Arginine and D-ornithine metabolism
Organism: an organism or community that the file does not name
4 reactions and 4 genes.
The model file names no subsystems; reactions are grouped by the subsystem or pathway that their identifiers have in BiGG, VMH, KEGG or MetaCyc, so a group may be only a fragment of its pathway.
Identifiers like cdf:CD630_04480 are KEGG genes, often of other species, which seem to stand in for this genome's matching genes.

1. Ornithine Racemase (rxn00472_c), EC 5.1.1.10, 5.1.1.12, 5.1.1.9
   Ornithine <=> D-Ornithine  (cytosol)
   Genes: cdf:CD630_04480

2. D-Ornithine 4,5-aminomutase (rxn01780_c), EC 5.4.3.5
   D-Ornithine <=> 2,4-Diaminopentanoate  (cytosol)
   Genes: cdf:CD630_04460 or cdf:CD630_04450

3. D-Threo-2,4-Diaminopentanoate:Nadp+ Oxidoreductase(Deaminating) (rxn02931_c), EC 1.4.1.12
   2,4-Diaminopentanoate + H2O + NADP <=> 2-Amino-4-oxopentanoate + NADPH + NH3 + H+  (cytosol)
   Genes: cdf:CD630_04420

4. D-threo-2,4-diaminopentanoate:NAD+ oxidoreductase (deaminating) (rxn02930_c), EC 1.4.1.12
   H2O + NAD + 2,4-Diaminopentanoate <=> NADH + NH3 + H+ + 2-Amino-4-oxopentanoate  (cytosol)
   Genes: cdf:CD630_04420

Genes: cdf:CD630_04420, cdf:CD630_04480, cdf:CD630_04460, cdf:CD630_04450